Cellular response to anaerobic conditions in Saccharomyces cerevisiae S288C
Subsystem of The Consensus Genome-Scale Metabolic Model of Yeast (nsdeshmukh306-ai/cncm-i745-digital-twin), a genome-scale metabolic model of Saccharomyces cerevisiae S288C. It holds 3 reactions and 2 genes.

1. soluble fumarate reductase (r_0455), EC 1.3.1.6
   FADH2 + fumarate <-> FAD + H+ + succinate  (cytoplasm)
   Genes: FRD1 [YEL047C]
   Evidence: PMID 22672422
   Note: model.S(601,351) curated (PR #222)

2. fumarate reductase (FMN) (r_1000), EC 1.3.1.6
   FMNH2 + fumarate <-> FMN + H+ + succinate  (cytoplasm)
   Genes: FRD1 [YEL047C]
   Evidence: PMID 22672422, 12393208
   Note: MetaNetX ID curated (PR #220) | alternative MetaNetX ID MNXR99636 (PR #220) | model.S(601,767) curated (PR #222)

3. succinate:NAD+ oxidoreductase (r_4264), EC 1.3.1.6
   fumarate + H+ + NADH -> NAD + succinate  (mitochondrion)
   Genes: OSM1 [YJR051W]
   Note: added after new annotation (PR #142) | rxnDirection curated (PR #227)

Genes: FRD1, OSM1